One subsystem of 778_or_mb1_mdr_rdr_dp_mb2_lib_bz_fix (JorgeAEP/JorgeEspejel_MasterThesis), a genome-scale metabolic model of an organism or community that the file does not name: 3 reactions and 2 genes.
The model file names no subsystems; reactions are grouped by the subsystem or pathway that their identifiers have in BiGG, VMH, KEGG or MetaCyc, so a group may be only a fragment of its pathway.

reaction | equation | compartment | EC | gene rule | PMID
4 hydroxyproline epimerase | Trans 4 Hydroxy L proline ⇌ Cis 4 Hydroxy D proline | cytosol | - | - | -
Cis 4 hydroxy D proline oxidase | Cis 4 Hydroxy D proline + 2 Ferricytochrome c C42H52FeN8O6S2 → 1 pyrroline 4 hydroxy 2 carboxylate + 2 Ferrocytochrome c C42H53FeN8O6S2 + 3 H+ | cytosol | - | CMBLPF_00780 | -
1 Pyrroline 4 hydroxy 2 carboxylate aminohydrolase  decyclizing | 1 pyrroline 4 hydroxy 2 carboxylate + H2O + H+ → 2 5 Dioxopentanoate + Ammonium | cytosol | - | CMBLPF_00773 | -

Genes: CMBLPF_00773, CMBLPF_00780

Subsystem: Alternate Carbon and Nitrogen source, Hydroxy proline metabolism